Inorganic Ion Transport and Metabolism in an organism or community that the file does not name
Subsystem of ModelinRefCondition_mppp9om (SystemsBioinformatics/cbmpy), a genome-scale metabolic model of an organism or community that the file does not name. It holds 11 reactions.
The model file names no subsystems; reactions are grouped by the subsystem or pathway that their identifiers have in BiGG, VMH, KEGG or MetaCyc, so a group may be only a fragment of its pathway.

reaction | equation | compartment | EC | gene rule | PMID
iron (II) transport via ABC system (periplasm) | ATP [cytosol] + H2O [cytosol] + Fe2+ [periplasm] → ADP [cytosol] + H+ [cytosol] + Phosphate [cytosol] + Fe2+ [cytosol] | several | - | - | -
Cobalt (Co+2) ABC transporter (periplasm) | ATP [cytosol] + H2O [cytosol] + Co2+ [cytosol] → ADP [cytosol] + H+ [cytosol] + Phosphate [cytosol] + Co2+ [periplasm] | several | - | - | -
sulfate transport via ABC system (periplasm) | ATP [cytosol] + H2O [cytosol] + Sulfate [periplasm] → ADP [cytosol] + H+ [cytosol] + Phosphate [cytosol] + Sulfate [cytosol] | several | 3.6.3.25 | - | -
sodium transport out via proton antiport (cytoplasm to periplasm) | H+ [periplasm] + Sodium [cytosol] ⇌ H+ [cytosol] + Sodium [periplasm] | several | - | - | -
phosphate transport via ABC system (uptake, periplasm) | ATP [cytosol] + H2O [cytosol] + Phosphate [periplasm] → ADP [cytosol] + H+ [cytosol] + 2 Phosphate [cytosol] | several | 3.6.3.27 | - | -
ammonia ireversible transport (periplasm) | H+ [periplasm] + Ammonium [periplasm] → H+ [cytosol] + Ammonium [cytosol] | several | - | - | -
calcium (Ca+2) transport out via proton antiport (periplasm) | H+ [periplasm] + Calcium [cytosol] → H+ [cytosol] + Calcium [periplasm] | several | - | - | -
magnesium (+2) transport in via P-type Atpase | ATP [cytosol] + H2O [cytosol] + magnesium [periplasm] → ADP [cytosol] + H+ [cytosol] + Phosphate [cytosol] + magnesium [cytosol] | several | - | - | -
molybdate transport via ABC system (periplasm) | ATP [cytosol] + H2O [cytosol] + Molybdate [periplasm] → ADP [cytosol] + H+ [cytosol] + Phosphate [cytosol] + Molybdate [cytosol] | several | 3.6.3.29 | - | -
Zinc (Zn+2) ABC transporter (periplasm) | ATP [cytosol] + H2O [cytosol] + Zinc [cytosol] → ADP [cytosol] + H+ [cytosol] + Phosphate [cytosol] + Zinc [periplasm] | several | 3.6.3.5 | - | -
zinc (Zn+2) transport via ABC system (periplasm) | ATP [cytosol] + H2O [cytosol] + Zinc [periplasm] → ADP [cytosol] + H+ [cytosol] + Phosphate [cytosol] + Zinc [cytosol] | several | 3.6.3.5 | - | -